One subsystem of Model Exported from COBRA Toolbox (hongzhonglu/yeast_GEM_multi_omics_analysis), a genome-scale metabolic model of Saccharomyces cerevisiae S288C: 13 reactions and 15 genes.

1. NAD kinase
   ATP + NAD -> ADP + H+ + NADP(+)  (cytoplasm)
   Genes: YEF1 or UTR1

2. NAD kinase
   ATP + NAD -> ADP + H+ + NADP(+)  (cytoplasm)
   Genes: YEF1 or UTR1 or POS5

3. NAD nucleosidase nuclear
   H2O + NAD -> ADP-ribose + H+ + nicotinamide  (cytoplasm)
   Genes: SIR2 or HST4 or HST1 or HST3 or HST2

4. NADH kinase
   ATP + NADH -> ADP + H+ + NADPH  (cytoplasm)
   Genes: YEF1 or UTR1

5. NADH kinase mitochondrial
   ATP + NADH -> ADP + H+ + NADPH  (cytoplasm)
   Genes: YEF1 or UTR1 or POS5

6. NAPRtase
   ATP + H+ + nicotinate + PRPP -> ADP + diphosphate + nicotinic acid D-ribonucleotide + phosphate  (cytoplasm)
   Genes: NPT1

7. nicotinamidase
   H2O + nicotinamide -> ammonium + nicotinate  (cytoplasm)
   Genes: PNC1

8. NAPRtase
   ATP + H+ + nicotinate + PRPP -> ADP + diphosphate + nicotinic acid D-ribonucleotide + phosphate  (cytoplasm)
   Genes: NPT1

9. nicotinate-nucleotide adenylyltransferase
   ATP + H+ + nicotinic acid D-ribonucleotide -> deamido-NAD(+) + diphosphate  (cytoplasm)
   Genes: NMA2 or NMA1

10. NAD synthase
   ATP + deamido-NAD(+) + H2O + L-glutamine -> AMP + diphosphate + H+ + L-glutamate + NAD  (cytoplasm)
   Genes: QNS1

11. nicotinamide N-methyltransferase
   nicotinamide + S-adenosyl-L-methionine -> 1-methylnicotinamide + S-adenosyl-L-homocysteine  (cytoplasm)
   Genes: NNT1

12. nicotinate-nucleotide diphosphorylase (carboxylating)
   2 H+ + PRPP + quinolinate -> CO2 + diphosphate + nicotinic acid D-ribonucleotide  (cytoplasm)
   Genes: BNA6

13. nicotinate-nucleotide diphosphorylase (carboxylating)
   2 H+ + PRPP + quinolinate -> CO2 + diphosphate + nicotinic acid D-ribonucleotide  (cytoplasm)
   Genes: BNA6

Genes: YEF1, UTR1, POS5, SIR2, HST4, HST1, HST3, HST2, QNS1, NPT1, PNC1, NNT1, NMA2, NMA1, BNA6

Subsystem: Nicotinate and nicotinamide metabolism